L-threonine degradation III (to methylglyoxal) in Phycisphaera mikurensis
Subsystem of Phycisphaera-mikurensis (paromita98/RECONSTRUCTION-OF-GENOME-SCALE-METABOLIC-MODEL), a genome-scale metabolic model of Phycisphaera mikurensis. It holds 7 reactions.

1. L-Threonine:NAD+ oxidoreductase, EC 1.1.1.103
   NAD + L-Threonine => H+ + NADH + L-2-Amino-acetoacetate  (cytosol)
   KEGG R01465; MetaNetX MNXR103402

2. Tyramine:oxygen oxidoreductase(deaminating)(flavin-containing), EC 1.4.3.4, 1.4.3.9
   H2O + O2 + Tyramine => H2O2 + NH3 + 4-Hydroxyphenylacetaldehyde  (cytosol)
   KEGG R02382; MetaNetX MNXR104996

3. Aminoacetone:oxygen oxidoreductase(deaminating)(flavin-containing), EC 1.4.3.4, 1.4.3.9
   H2O + O2 + Aminoacetone => H2O2 + NH3 + 2-Oxopropanal  (cytosol)
   KEGG R02529; MetaNetX MNXR95149

4. Phenethylamine:oxygen oxidoreductase (deaminating), EC 1.4.3.4, 1.4.3.9
   H2O + O2 + Phenethylamine => H2O2 + NH3 + alpha-Tolualdehyde  (cytosol)
   KEGG R02613; MetaNetX MNXR102461

5. primary-amine oxidase, EC 1.4.3.22
   H2O + O2 + 1,3-Propanediamine => H2O2 + NH3 + 3-Aminopropanal  (cytosol)
   KEGG R03139; MetaNetX MNXR107977

6. 4-(2-Aminoethyl)-1,2-benzenediol:oxygen oxidoreductase(deaminating)(flavin-containing), EC 1.4.3.4, 1.4.3.9
   H2O + O2 + Dopamine => H2O2 + NH3 + Protocatechuatealdehyde  (cytosol)
   KEGG R04300; MetaNetX MNXR94989

7. rxn03639, EC 1.4.3.22
   H2O + O2 + N-Methylputrescine => H2O2 + NH3 + 4-Methylaminobutanal  (cytosol)
   KEGG R05334; MetaNetX MNXR109492